# Nicotinate and nicotinamide metabolism - Streptococcus pneumoniae SPNA45 (serotype 3)
KEGG pathway snu00760
Organism: Streptococcus pneumoniae SPNA45 (serotype 3) (Prokaryotes > Bacteria > Bacilli > Streptococcus)
Projected from a reference pathway through KEGG orthologs, so not all of it need apply to this organism.
Class: Metabolism > Metabolism of cofactors and vitamins

[NAD biosynthesis, aspartate => quinolinate => NAD (module M00115, partly present)]
1) L-Aspartate => Iminoaspartate. Reaction R00481 or R07410 or R07407. No gene is listed for this step.
2) Iminoaspartate => Quinolinate. Reaction R04292. No gene is listed for this step.
3) Quinolinate => Nicotinate D-ribonucleotide. Nicotinate D-ribonucleotide + Diphosphate + CO2 <=> Quinolinate + 5-Phospho-alpha-D-ribose 1-diphosphate (R03348, EC 2.4.2.19). Catalysed by nicotinate-nucleotide pyrophosphorylase (carboxylating): nadC (SPNA45_00204).
4) Nicotinate D-ribonucleotide <=> Deamino-NAD+. ATP + Nicotinate D-ribonucleotide <=> Diphosphate + Deamino-NAD+ (R03005, EC 2.7.7.1, 2.7.7.18). Catalysed by nicotinate-nucleotide adenylyltransferase: SPNA45_00499; HTH-type transcriptional regulator, transcriptional repressor of NAD biosynthesis genes: SPNA45_02042.
5) Deamino-NAD+ => NAD+. ATP + Deamino-NAD+ + Ammonia <=> AMP + Diphosphate + NAD+ (R00189, EC 6.3.1.5). Catalysed by NAD+ synthase: nadE (SPNA45_00785).

[Further reactions]
* Nicotinate D-ribonucleotide <=> Nicotinate. Nicotinate D-ribonucleotide + Diphosphate + ADP + Orthophosphate <=> Nicotinate + 5-Phospho-alpha-D-ribose 1-diphosphate + ATP + H2O + H+ (R01724, EC 6.3.4.21). Catalysed by nicotinate phosphoribosyltransferase: SPNA45_00784.
* Nicotinate D-ribonucleoside <=> Nicotinate. Nicotinate D-ribonucleoside + Orthophosphate <=> Nicotinate + alpha-D-Ribose 1-phosphate + H+ (R02295, EC 2.4.2.1). Catalysed by purine-nucleoside phosphorylase: punA (SPNA45_01145); purine-nucleoside phosphorylase: deoD (SPNA45_01148).
* Nicotinamide D-ribonucleotide <=> NAD+. ATP + Nicotinamide D-ribonucleotide <=> Diphosphate + NAD+ (R00137, EC 2.7.7.1, 2.7.7.18). Catalysed by nicotinate-nucleotide adenylyltransferase: SPNA45_00499; HTH-type transcriptional regulator, transcriptional repressor of NAD biosynthesis genes: SPNA45_02042.
* NAD+ => NADP+. ATP + NAD+ <=> ADP + NADP+ (R00104, EC 2.7.1.23). Catalysed by NAD+ kinase: ppnK (SPNA45_01391).
* Nicotinamide-beta-riboside <=> Nicotinamide. Nicotinamide-beta-riboside + Orthophosphate <=> Nicotinamide + alpha-D-Ribose 1-phosphate (R02294, EC 2.4.2.1). Catalysed by purine-nucleoside phosphorylase: punA; purine-nucleoside phosphorylase: deoD.
* Nicotinamide-beta-riboside => Nicotinamide D-ribonucleotide. ATP + Nicotinamide-beta-riboside <=> ADP + Nicotinamide D-ribonucleotide (R02324, EC 2.7.1.22). Catalysed by HTH-type transcriptional regulator, transcriptional repressor of NAD biosynthesis genes: SPNA45_02042.
